Pathway: Degradation of flavonoids - Lachnospiraceae bacterium oral taxon 500
KEGG pathway lbw00946
Organism: Lachnospiraceae bacterium oral taxon 500 (Prokaryotes > Bacteria > Clostridia > unclassified Lachnospiraceae)
Genes are placed on KEGG's reference pathway by orthology. The organism may not use every step.
Class: Metabolism > Biosynthesis of other secondary metabolites

## Reactions
* Rutin => Isoquercitrin. Rutin + H2O <=> Isoquercitrin + beta-L-Rhamnose (R13063, EC 3.2.1.40). Catalysed by alpha-L-rhamnosidase: C3V36_08175.
* Naringin => Naringenin 7-O-beta-D-glucoside. Naringin + H2O <=> Naringenin 7-O-beta-D-glucoside + beta-L-Rhamnose (R13064, EC 3.2.1.40). Catalysed by alpha-L-rhamnosidase: C3V36_08175.
